One subsystem of blankName (saracardoso/Metabolic_Models), a genome-scale metabolic model of Homo sapiens: 27 reactions and 12 genes.

reaction | equation | compartment | EC | gene rule | PMID
MAR04160 | GTP + H2O -> 6-[(1S,2R)-1,2-dihydroxy-3-triphosphooxypropyl]-7,8-dihydropterin + formate + H+ | cytosol | 3.5.4.16 | GCH1 | 10727395
MAR04163 | 6-[(1S,2R)-1,2-dihydroxy-3-triphosphooxypropyl]-7,8-dihydropterin -> 6-pyruvoyltetrahydropterin + triphosphate | cytosol | 4.2.3.12 | PTS | 7493990
MAR04165 | 6-pyruvoyltetrahydropterin + 2 H+ + 2 NADPH <-> 2 NADP+ + tetrahydrobiopterin | cytosol | 1.1.1.153 | SPR | -
MAR04523 | dihydrobiopterin + H+ + NADPH <-> NADP+ + tetrahydrobiopterin | cytosol | 1.5.1.34 | QDPR | 7317032
L-Tryptophan, Tetrahydrobiopterin:Oxygen Oxidoreductase (5-Hydroxylating) | O2 + tetrahydrobiopterin + tryptophan -> 5-hydroxy-L-tryptophan + dihydrobiopterin + H2O | cytosol | 1.14.16.4 | TPH1 or TPH2 | -
MAR08740 | 5-methyl-THF + dihydrobiopterin -> 5,10-methylene-THF + H+ + tetrahydrobiopterin | cytosol | - | - | - Closed in the default model.
MAR04166 | 6-pyruvoyltetrahydropterin + H+ + NADPH -> 6-lactoyl-5,6,7,8-tetrahydropterin + NADP+ | cytosol | 1.1.1.153, 1.1.1.220 | SPR | 1883349, 2511841 Closed in the default model.
MAR04167 | 6-lactoyl-5,6,7,8-tetrahydropterin + H+ + NADPH -> NADP+ + tetrahydrobiopterin | cytosol | 1.1.1.153 | SPR | 1883349 Closed in the default model.
MAR04816 | 6-[(1S,2R)-1,2-dihydroxy-3-triphosphooxypropyl]-7,8-dihydropterin + 3 H2O -> dihydroneopterin + 2 H+ + 3 Pi | cytosol | 3.1.3.1 | ALPL or ALPP or ALPG or ALPI | 1730777 Closed in the default model.
MAR04817 | 2,5-diamino-6-(5-triphosphoryl-3,4-trihydroxy-2-oxopentyl)-amino-4-oxopyrimidine <-> 6-[(1S,2R)-1,2-dihydroxy-3-triphosphooxypropyl]-7,8-dihydropterin + H2O | cytosol | 3.5.4.16 | GCH1 | 10727395
MAR04833 | 2,5-diaminopyrimidine nucleoside triphosphate + formate + H+ <-> formamidopyrimidine nucleoside triphosphate + H2O | cytosol | 3.5.4.16 | GCH1 | 10727395
MAR04162 | GTP + H2O -> 6-[(1S,2R)-1,2-dihydroxy-3-triphosphooxypropyl]-7,8-dihydropterin + formate + H+ | nucleus | 3.5.4.16 | GCH1 | 10727395
MAR04818 | 2,5-diamino-6-(5-triphosphoryl-3,4-trihydroxy-2-oxopentyl)-amino-4-oxopyrimidine <-> 6-[(1S,2R)-1,2-dihydroxy-3-triphosphooxypropyl]-7,8-dihydropterin + H2O | nucleus | 3.5.4.16 | GCH1 | 10727395
MAR08738 | 6-[(1S,2R)-1,2-dihydroxy-3-triphosphooxypropyl]-7,8-dihydropterin -> 6-pyruvoyltetrahydropterin + triphosphate | nucleus | 4.2.3.12 | PTS | -
MAR08739 | 6-pyruvoyltetrahydropterin + 2 H+ + 2 NADPH -> 2 NADP+ + tetrahydrobiopterin | nucleus | 1.1.1.153 | SPR | -
MAR04834 | 2,5-diaminopyrimidine nucleoside triphosphate + formate + H+ <-> formamidopyrimidine nucleoside triphosphate + H2O | nucleus | 3.5.4.16 | GCH1 | 10727395
MAR04169 | GTP + H2O -> formamidopyrimidine nucleoside triphosphate | cytosol | 3.5.4.16 | GCH1 | 10727395
MAR04170 | GTP + H2O -> formamidopyrimidine nucleoside triphosphate | nucleus | 3.5.4.16 | GCH1 | 10727395
MAR04539 | 4alpha-hydroxytetrahydrobiopterin <-> H2O + O2-4a-cyclic-tetrahydrobiopterin | cytosol | 4.2.1.96 | PCBD2 or PCBD1 | 10727395, 8921004, 10727395, 10727395, 10727395
MAR04541 | O2-4a-cyclic-tetrahydrobiopterin <-> quinonoid dihydrobiopterin | cytosol | 4.2.1.96 | PCBD2 or PCBD1 | -
MAR04543 | 4alpha-hydroxytetrahydrobiopterin <-> H2O + quinonoid dihydrobiopterin | cytosol | 4.2.1.96 | PCBD2 or PCBD1 | 1988938, 1355046, 10727395
MAR04540 | 4alpha-hydroxytetrahydrobiopterin <-> H2O + O2-4a-cyclic-tetrahydrobiopterin | nucleus | 4.2.1.96 | PCBD2 or PCBD1 | 10727395, 8921004, 10727395, 10727395, 10727395
MAR04542 | O2-4a-cyclic-tetrahydrobiopterin <-> quinonoid dihydrobiopterin | nucleus | 4.2.1.96 | PCBD2 or PCBD1 | 8921004
MAR04544 | 4alpha-hydroxytetrahydrobiopterin <-> H2O + quinonoid dihydrobiopterin | nucleus | 4.2.1.96 | PCBD2 or PCBD1 | 1988938, 1355046, 10727395
MAR04835 | 2,5-diamino-6-(5-triphosphoryl-3,4-trihydroxy-2-oxopentyl)-amino-4-oxopyrimidine <-> 2,5-diaminopyrimidine nucleoside triphosphate | cytosol | 3.5.4.16 | GCH1 | 10727395
MAR04836 | 2,5-diamino-6-(5-triphosphoryl-3,4-trihydroxy-2-oxopentyl)-amino-4-oxopyrimidine <-> 2,5-diaminopyrimidine nucleoside triphosphate | nucleus | 3.5.4.16 | GCH1 | 10727395
MAR08538 | 4alpha-hydroxytetrahydrobiopterin -> dihydrobiopterin + H2O | cytosol | 4.2.1.96 | PCBD2 or PCBD1 | -

Genes: GCH1, PTS, SPR, QDPR, PCBD2, PCBD1, ALPL, ALPP, ALPG, ALPI, TPH1, TPH2

Subsystem: Biopterin metabolism